sco_target_model_sco (kaist-sbml/gem): Inositol phosphate metabolism
Organism: Streptomyces coelicolor A3(2)
3 reactions and 4 genes.

reaction | equation | compartment | EC | gene rule | PMID
1-Phosphatidyl-D-myo-inositol inositolphosphohydrolase | 1-phosphatidyl-myo-inositol + H2O ⇌ 1D-myo-inositol 1-phosphate(2-) + 1,2-diacyl-sn-glycerol | cytoplasm | - | SCO6691 | -
1D-myo-inositol 4-phosphate phosphohydrolase | H2O + 1D-myo-inositol 4-phosphate(2-) ⇌ Phosphate + myo-Inositol | cytoplasm | - | SCO6445 or SCO0479 | -
myo-Inositol-hexakisphosphate 3-phosphohydrolase | H2O + 1D-myo-inositol hexakisphosphate ⇌ Phosphate + D-myo-Inositol | cytoplasm | - | SCO7697 | -

Genes: SCO6691, SCO6445, SCO0479, SCO7697